One subsystem of SRR9222477.asm1 (Gibbons-Lab/2021_microbiome_course_data), a genome-scale metabolic model of an organism or community that the file does not name: 29 reactions and 21 genes.
The model file names no subsystems; reactions are grouped by the subsystem or pathway that their identifiers have in BiGG, VMH, KEGG or MetaCyc, so a group may be only a fragment of its pathway.

1. Acireductone dioxygenase, EC 1.13.11.54
   1,2-Dihydroxy-5-(methylthio)pent-1-en-3-one + O2 → 4-Methylthio-2-oxobutanoate + Formate + H+  (cytosol)

2. Methionine transaminase, EC 2.6.1.5, 2.6.1.57
   4-Methylthio-2-oxobutanoate + L-Glutamate ⇌ 2-Oxoglutarate + H+ + L-Methionine  (cytosol)
   Genes: k141_57_36

3. Methionine adenosyltransferase, EC 2.5.1.6
   ATP + H2O + L-Methionine → S-Adenosyl-L-methionine + Phosphate + Diphosphate  (cytosol)
   Genes: k141_98_64

4. Cytosine 5 methyltransferase, EC 2.1.1.37
   S-Adenosyl-L-methionine + Cytosine ⇌ 5-Methylcytosine + S-Adenosyl-L-homocysteine + H+  (cytosol)
   Genes: k141_77_41

5. S-adenosylhomocysteine nucleosidase, EC 3.2.2.9
   S-Adenosyl-L-homocysteine + H2O → Adenine + S-Ribosyl-L-homocysteine  (cytosol)
   Genes: k141_53_114

6. S-ribosylhomocysteine cleavage enzyme, EC 4.4.1.21
   S-Ribosyl-L-homocysteine → 4,5-dihydroxy-2,3-pentanedione + L-Homocysteine  (cytosol)

7. Autoinducer-2 kinase
   ATP + 4,5-dihydroxy-2,3-pentanedione → ADP + (4S)-4-hydroxy-5-phosphonooxypentane-2,3-dione + H+  (cytosol)
   Genes: k141_61_107

8. Phospho-AI-2 isomerase
   (4S)-4-hydroxy-5-phosphonooxypentane-2,3-dione → 3-hydroxy-5-phosphonooxypentane-2,4-dione  (cytosol)

9. 3-hydroxy-2,4-pentadione 5-phosphate thiolase
   CoA + 3-hydroxy-5-phosphonooxypentane-2,4-dione → Acetyl-CoA + Dihydroxyacetone phosphate  (cytosol)
   Genes: k141_146_27

10. Homoserine O trans acetylase, EC 2.3.1.31
   Acetyl-CoA + L-Homoserine → O Acetyl L homoserine + CoA  (cytosol)
   Genes: k141_138_74 or k141_45_106

11. O acetylhomoserine  thiol  lyase, EC 2.5.1.49
   O Acetyl L homoserine + Methanethiol → Acetate + H+ + L-Methionine  (cytosol)
   Genes: k141_45_106 or (k141_169_83 and k141_193_41)

12. HCYSS2
   Acetate + H+ + L-Homocysteine + Sulfite + Oxidized thioredoxin → O Acetyl L homoserine + Reduced thioredoxin + Thiosulfate  (cytosol)
   Genes: k141_45_106

13. O acetylhomoserine  thiol  lyase, EC 2.5.1.49
   O Acetyl L homoserine + Hydrogen sulfide → Acetate + H+ + L-Homocysteine  (cytosol)
   Genes: k141_169_83 or k141_45_106

14. Metb1 (rev), EC 2.5.1.48
   O Acetyl L homoserine + L-Cysteine ⇌ Acetate + L-Cystathionine + H+  (cytosol)
   Genes: k141_193_48 or k141_45_106

15. Cystathionine g lyase, EC 4.4.1.1
   L-Cystathionine + H2O → 2-Oxobutanoate + L-Cysteine + Ammonium  (cytosol)
   Genes: k141_169_83 or k141_193_48 or k141_45_106

16. O-succinylhomoserine lyase (L-cysteine), EC 2.5.1.48
   L-Cysteine + O-Succinyl-L-homoserine → L-Cystathionine + H+ + Succinate  (cytosol)
   Genes: k141_169_83 or k141_193_48 or k141_45_106

17. Cystathionine b-lyase, EC 4.4.1.8
   L-Cystathionine + H2O → L-Homocysteine + Ammonium + Pyruvate  (cytosol)
   Genes: k141_169_83 or k141_21_56 or k141_45_106 or k141_71_193

18. Adenosylhomocysteinase, EC 3.3.1.1
   S-Adenosyl-L-homocysteine + H2O ⇌ Adenosine + L-Homocysteine  (cytosol)
   Genes: k141_71_165

19. Cystathionine beta synthase, EC 4.2.1.22
   L-Homocysteine + L-Serine → L-Cystathionine + H2O  (cytosol)
   Genes: k141_193_41

20. Homocysteine S-methyltransferase, EC 2.1.1.10
   S-Adenosyl-L-methionine + L-Homocysteine → S-Adenosyl-L-homocysteine + H+ + L-Methionine  (cytosol)
   Genes: k141_53_98 or k141_61_65

21. Methionine g lyase, EC 4.4.1.11
   H2O + L-Methionine → 2-Oxobutanoate + Methanethiol + Ammonium  (cytosol)
   Genes: k141_169_83 or k141_45_106

22. MS_1
   L-Homocysteine + 5 Methyltetrahydropteroyltri L glutamate C25H36N8O12 ⇌ Tetrahydropteroyltri L glutamate C24H34N8O12 + L-Methionine  (cytosol)
   Genes: k141_177_26

23. Methionine synthase, EC 2.1.1.13
   5-Methyltetrahydrofolate + L-Homocysteine → H+ + L-Methionine + 5,6,7,8-Tetrahydrofolate  (cytosol)
   Genes: k141_61_65

24. O succinylhomoserine lyase  H2S, EC 2.5.1.-, 2.5.1.48
   Hydrogen sulfide + O-Succinyl-L-homoserine ⇌ L-Homocysteine + Succinate + H+  (cytosol)
   Genes: k141_169_83

25. O-succinylhomoserine lyase (H2S), EC 2.5.1.-, 2.5.1.48
   Hydrogen sulfide + O-Succinyl-L-homoserine ⇌ H+ + L-Homocysteine + Succinate  (cytosol)
   Genes: k141_45_106

26. L-methionine-S-oxide reductase, EC 1.8.4.13, 1.8.4.14
   L-Methionine Sulfoxide + Reduced thioredoxin → H2O + L-Methionine + Oxidized thioredoxin  (cytosol)
   Genes: k141_172_20 or k141_193_61 or k141_57_43 or (k141_57_43 and k141_99_104)

27. L-methionine-R-sulfoxide reductase, EC 1.8.4.14
   L-methionine-R-sulfoxide + Reduced thioredoxin → H2O + L-Methionine + Oxidized thioredoxin  (cytosol)
   Genes: k141_172_20 or k141_57_43 or (k141_172_20 and k141_57_43) or (k141_57_43 and k141_99_104)

28. Homoserine O-succinyltransferase, EC 2.3.1.46
   L-Homoserine + Succinyl-CoA → CoA + O-Succinyl-L-homoserine  (cytosol)
   Genes: k141_138_74

29. O succinylhomoserine lyase  elimination   reversible, EC 2.5.1.48, 4.2.99.9
   H2O + O-Succinyl-L-homoserine → 2-Oxobutanoate + H+ + Ammonium + Succinate  (cytosol)
   Genes: k141_169_83 or k141_45_106

Genes: k141_53_114, k141_71_165, k141_45_106, k141_169_83, k141_193_41, k141_61_107, k141_57_36, k141_193_48, k141_21_56, k141_71_193, k141_77_41, k141_53_98, k141_61_65, k141_138_74, k141_98_64, k141_172_20, k141_193_61, k141_57_43, k141_99_104, k141_177_26, k141_146_27

Subsystem: Methionine Metabolism